Model Exported from COBRA Toolbox (gibbslab/GSMs): Glycine, serine and threonine metabolism
Organism: an organism or community that the file does not name
30 reactions and 73 genes.
The model file names no subsystems; reactions are grouped by the subsystem or pathway that their identifiers have in BiGG, VMH, KEGG or MetaCyc, so a group may be only a fragment of its pathway.

1. L-O-Phosphoserine phosphohydrolase (R00582)
   H2O + O_Phospho_L_serine ⇌ Orthophosphate + L_Serine  (cytosol)
   Genes: 102604859

2. L-serine ammonia-lyase (R00220)
   L_Serine → NH3 + Pyruvate  (cytosol)
   Genes: 102583664 and 102582387 and 102592163 and 102594300

3. L-Serine:pyruvate aminotransferase (R00585)
   Pyruvate + L_Serine ⇌ L_Alanine + Hydroxypyruvate  (cytosol)
   Genes: 102592345

4. L-Serine:glyoxylate aminotransferase (R00588)
   L_Serine + Glyoxylate ⇌ Hydroxypyruvate + Glycine  (cytosol)
   Genes: 102592345

5. D-Glycerate:NADP+ 2-oxidoreductase (R01388)
   NAD+ + D_Glycerate ⇌ NADH + H+ + Hydroxypyruvate  (cytosol)
   Genes: 102601319 or (102591956 and 102589963 and 102591611 and 102597677 and 102603221 and 102603560)

6. L-Threonine acetaldehyde-lyase (R00751)
   L_Threonine ⇌ Glycine + Acetaldehyde  (cytosol)
   Genes: 102577840

7. L-Allothreonine acetaldehyde-lyase (R06171)
   L_Allothreonine ⇌ Glycine + Acetaldehyde  (cytosol)
   Genes: 102577840

8. 5,10-Methylenetetrahydrofolate:glycine hydroxymethyltransferase (R00945)
   H2O + Glycine + 5,10_Methylenetetrahydrofolate ⇌ L_Serine + Tetrahydrofolate  (cytosol)
   Genes: 102603398 and 102596065 and 102591486 and 102605665 and 102599354 and 102582524 and 102580488 and 107058768 and 107058680

9. S-aminomethyldihydrolipoylprotein:(6S)-tetrahydrofolate (R04125)
   Tetrahydrofolate + S_Aminomethyldihydrolipoylprotein ⇌ NH3 + 5,10_Methylenetetrahydrofolate + Dihydrolipoylprotein  (cytosol)
   Genes: 102602939

10. dihydrolipoylprotein:NAD+ oxidoreductase (R03815)
   NAD+ + Dihydrolipoylprotein → NADH + H+ + Lipoylprotein  (cytosol)
   Genes: 102602804 and 102599296 and 102605442 and 102577866 and 107062163

11. glycine:lipoylprotein oxidoreductase (decarboxylating and (R03425)
   Glycine + Lipoylprotein ⇌ CO2 + S_Aminomethyldihydrolipoylprotein  (cytosol)
   Genes: 102601213

12. L-2-Amino-3-hydroxypropionic acid racemase (R00589)
   L_Serine → D_Serine  (cytosol)
   Genes: 102594901 and 102595236 and 102605212

13. L-Serine hydro-lyase (adding indoleglycerol-phosphate) (R02722)
   L_Serine + Indoleglycerol phosphate ⇌ H2O + L_Tryptophan + D_Glyceraldehyde 3_phosphate  (cytosol)
   Genes: 102592296 or (102578868 and 102581209 and 102588810 and 102580186) or 102588644

14. Sarcosine:oxygen oxidoreductase (demethylating) (R00610)
   H2O + Oxygen + Sarcosine → Hydrogen peroxide + Glycine + Formaldehyde  (cytosol)
   Genes: 102581785

15. ATP:(R)-glycerate 3-phosphotransferase (R01514)
   ATP + D_Glycerate → ADP + 3_Phospho_D_glycerate  (cytosol)
   Genes: 102598451

16. 3-Phospho-D-glycerate:NAD+ 2-oxidoreductase (R01513)
   NAD+ + 3_Phospho_D_glycerate ⇌ NADH + H+ + 3_Phosphonooxypyruvate  (cytosol)
   Genes: 102588117 and 102591151 and 102580248

17. 3-Phosphoserine:2-oxoglutarate aminotransferase (R04173)
   2_Oxoglutarate + O_Phospho_L_serine ⇌ L_Glutamate + 3_Phosphonooxypyruvate  (cytosol)
   Genes: 102591400

18. Glycine:2-oxoglutarate aminotransferase (R00372)
   L_Glutamate + Glyoxylate → 2_Oxoglutarate + Glycine  (cytosol)
   Genes: (102589300 and 102582419) or 102592345 or (102586190 and 102591453)

19. choline,reduced-ferredoxin:oxygen oxidoreductase (R07409)
   2 H+ + Oxygen + 2 Reduced ferredoxin + Choline → 2 H2O + 2 Oxidized ferredoxin + Betaine aldehyde  (cytosol)
   Genes: 102597733

20. p-cumic alcohol:NAD+ oxidoreductase (R02565)
   H2O + NAD+ + Betaine aldehyde ⇌ NADH + 2 H+ + Betaine  (cytosol)
   Genes: (102581509 and 102598406) or 102598345

21. p-Cumic alcohol:NADP+ oxidoreductase (R02566)
   H2O + NADP+ + Betaine aldehyde ⇌ 2 H+ + NADPH + Betaine  (cytosol)
   Genes: (102581509 and 102598406) or 102598345

22. Choline:(acceptor) 1-oxidoreductase (R01025)
   an oxidized electron carrier + Choline ⇌ Reduced acceptor + Betaine aldehyde  (cytosol)
   Genes: 102602541

23. ATP:L-aspartate 4-phosphotransferase (R00480)
   ATP + L_Aspartate → ADP + 4_Phospho_L_aspartate  (cytosol)
   Genes: 102596625 or (102583425 and 102605445)

24. L-Aspartate-4-semialdehyde:NADP+ oxidoreductase (phosphorylating) (R02291)
   H+ + NADPH + 4_Phospho_L_aspartate → NADP+ + Orthophosphate + L_Aspartate 4_semialdehyde  (cytosol)
   Genes: 102596301

25. L-Homoserine:NADP+ oxidoreductase (R01775)
   NADP+ + L_Homoserine ⇌ H+ + NADPH + L_Aspartate 4_semialdehyde  (cytosol)
   Genes: 102583425 and 102605445

26. L-Homoserine:NAD+ oxidoreductase (R01773)
   NADH + H+ + L_Aspartate 4_semialdehyde → NAD+ + L_Homoserine  (cytosol)
   Genes: 102583425 and 102605445

27. ATP:L-homoserine O-phosphotransferase (R01771)
   ATP + L_Homoserine ⇌ ADP + O_Phospho_L_homoserine  (cytosol)
   Genes: 102600638 and 102602692

28. O-Phospho-L-homoserine phospho-lyase (adding water) (R01466)
   H2O + O_Phospho_L_homoserine ⇌ Orthophosphate + L_Threonine  (cytosol)
   Genes: 102577745 and 102591826

29. L-threonine ammonia-lyase (R00996)
   L_Threonine → NH3 + 2_Oxobutanoate  (cytosol)
   Genes: 102583664 and 102582387 and 102592163 and 102594300

30. Aminoacetone:oxygen oxidoreductase(deaminating)(flavin-containing) (R02529)
   H2O + Oxygen + Aminoacetone → NH3 + Hydrogen peroxide + Methylglyoxal  (cytosol)
   Genes: 102591556 and 102600413 and 102605322 and 102584319 and 102586593 and 102578904 and 102580758 and 102586410 and 102603512 and 102583802 and 102581835